Lactobacillus sakei subsp. sakei LS25 (Tjmoutinho/Lactobacillus): Glycerolipid metabolism
Organism: Latilactobacillus sakei subsp. sakei LS25
3 reactions and 6 genes.
The model file names no subsystems; reactions are grouped by the subsystem or pathway that their identifiers have in BiGG, VMH, KEGG or MetaCyc, so a group may be only a fragment of its pathway.

reaction | equation | compartment | EC | gene rule | PMID
ATP:glycerol 3-phosphotransferase | ATP + Glycerol <-> ADP + H+ + Glycerol-3-phosphate | cytosol | 2.7.1.30 | 1285582_._4_._peg_._670 | -
Glycerol:NAD+ oxidoreductase | NAD + Glycerol <-> NADH + H+ + D-Glyceraldehyde | cytosol | 1.1.1.-, 1.1.1.1, 1.1.1.21 | 1285582_._4_._peg_._1751 or 1285582_._4_._peg_._423 or 1285582_._4_._peg_._581 or 1285582_._4_._peg_._981 | -
propane-1,3-diol:NAD+ 1-oxidoreductase | NAD + 1,3-Propanediol <-> NADH + H+ + 3-Hydroxypropanal | cytosol | 1.1.1.202 | 1285582_._4_._peg_._122 or 1285582_._4_._peg_._122 | -

Genes: 1285582_._4_._peg_._670, 1285582_._4_._peg_._1751, 1285582_._4_._peg_._423, 1285582_._4_._peg_._581, 1285582_._4_._peg_._981, 1285582_._4_._peg_._122